SRR9206026.asm1 (Gibbons-Lab/2021_microbiome_course_data): Pyruvate metabolism
Organism: an organism or community that the file does not name
17 reactions and 24 genes.
The model file names no subsystems; reactions are grouped by the subsystem or pathway that their identifiers have in BiGG, VMH, KEGG or MetaCyc, so a group may be only a fragment of its pathway.

1. AADb
   Acetate + ATP <=> Acetyl-adenylate + Diphosphate  (cytosol)
   Genes: k141_126_50 or k141_17_29

2. AADa
   Acetyl-adenylate + CoA <=> Acetyl-CoA + AMP  (cytosol)
   Genes: k141_126_50 or k141_17_29

3. Acetaldehyde dehydrogenase (acetylating) (ACALD), EC 1.2.1.10
   Acetaldehyde + CoA + NAD+ <=> Acetyl-CoA + H+ + NADH  (cytosol)
   Genes: k141_126_31 or k141_94_228

4. Phosphotransacetylase (PTAr), EC 2.3.1.8
   Acetyl-CoA + Phosphate <=> Acetyl phosphate + CoA  (cytosol)
   Genes: k141_126_129 or k141_16_193

5. Acetate kinase (ACKr), EC 2.7.2.1, 2.7.2.15
   Acetate + ATP <=> Acetyl phosphate + ADP  (cytosol)
   Genes: k141_126_128 or k141_61_209

6. Succinyl-CoA:acetate CoA transferase (SUCOAACTr), EC 2.8.3.18
   Acetate + Succinyl-CoA <=> Acetyl-CoA + Succinate  (cytosol)
   Genes: k141_17_83

7. 2-alpha-Hydroxyethylthiamine diphosphate lipoamide (ACLS_d)
   Hydroxy ethyl Thiamin diphosphate + Lipoamide <=> S-Acetyldihydrolipoamide + Thiamine diphosphate  (cytosol)
   Genes: k141_102_137

8. Acetyl-CoA synthetase (ACS), EC 6.2.1.1
   Acetate + ATP + CoA => Acetyl-CoA + AMP + Diphosphate  (cytosol)
   Genes: k141_126_50 or k141_17_29

9. Aldose reductase (acetol) (ALR3)
   Acetol cytosol + H+ + NADPH => (S)-Propane-1,2-diol + NADP+  (cytosol)
   Genes: k141_102_315

10. D-lactate dehydrogenase (LDH_D), EC 1.1.1.28
   D-Lactate + NAD+ <=> H+ + NADH + Pyruvate  (cytosol)
   Genes: k141_94_169

11. Pyruvate formate lyase (PFL), EC 2.3.1.54
   CoA + Pyruvate => Acetyl-CoA + Formate  (cytosol)
   Genes: k141_109_65 or k141_89_334 or (k141_109_64 and k141_109_65)

12. Pyruvate flavodoxin oxidoreductase (PFOR), EC 1.2.7.-, 1.2.7.1
   CoA + Flavodoxin (oxidized) - obsolete + H+ + Pyruvate => Acetyl-CoA + CO2 + Flavodoxin (reduced) - obsolete  (cytosol)
   Genes: k141_94_12 or (k141_125_231 and k141_94_12)

13. Sodium transport out via ABC system (NAabcO), EC 3.6.3.15, 3.6.3.7
   ATP [cytosol] + H2O [cytosol] + Sodium [cytosol] => ADP [cytosol] + H+ [cytosol] + Sodium [extracellular space] + Phosphate [cytosol]
   Genes: k141_113_29 or (k141_86_3 and k141_86_4)

14. Oxaloacetate decarboxylase (OAADC), EC 1.1.1.38, 1.1.1.40, 4.1.1.3
   H+ + Oxaloacetate => CO2 + Pyruvate  (cytosol)
   Genes: k141_16_193 or k141_94_61

15. Oxaloacetate decarboxylase sodium pump (OAADCS)
   H+ [cytosol] + 2 Sodium [cytosol] + Oxaloacetate [cytosol] => CO2 [cytosol] + 2 Sodium [periplasm] + Pyruvate [cytosol]
   Genes: k141_18_16 and k141_94_61

16. Alcohol dehydrogenase  reverse rxn  acetaldehyde   ethanol (ALCD2ir), EC 1.1.1.1, 1.1.1.71
   Acetaldehyde + H+ + NADH <=> Ethanol + NAD+  (cytosol)
   Genes: k141_126_204 or k141_126_31 or k141_45_72

17. Alcohol dehydrogenase (ethanol) (ALCD2x), EC 1.1.1.1, 1.1.1.71
   Ethanol + NAD+ <=> Acetaldehyde + H+ + NADH  (cytosol)
   Genes: k141_126_204 or k141_126_31 or k141_45_72 or k141_94_228

Genes: k141_126_50, k141_17_29, k141_126_31, k141_94_228, k141_126_128, k141_61_209, k141_102_137, k141_126_204, k141_45_72, k141_102_315, k141_94_169, k141_113_29, k141_86_3, k141_86_4, k141_16_193, k141_94_61, k141_18_16, k141_109_65, k141_89_334, k141_109_64, k141_94_12, k141_125_231, k141_126_129, k141_17_83